# De Novo Triacylglycerol Biosynthesis TG(18:0/22:2(13Z,16Z)/20:3(8Z,11Z,14Z)) (SMP0033026, PW033928)

Organism: Homo sapiens
Category: Metabolite Pathway / Metabolic

## Summary
A triglyceride (TG, triacylglycerol, TAG, or triacylglyceride) is an ester derived from glycerol and three fatty acids. Triglycerides are the main constituents of body fat in humans and other animals, as well as vegetable fat. They are also present in the blood to enable the bidirectional transference of adipose fat and blood glucose from the liver, and are a major component of human skin oils. (Wikipedia) De novo biosynthesis of triglycerides is also known as the phosphatidic acid pathway, and it is mainly associated with the liver and adipose tissue. All membrane-localized enzymes are coloured dark green in the image. First, dihydroxyacetone phosphate (or glycerone phosphate) from glycolysis is used by the cytosolic enzyme glycerol-3-phosphate dehydrogenase [NAD(+)] to synthesize sn-glycerol 3-phosphate. Second, the mitochondrial outer membrane enzyme glycerol-3-phosphate acyltransferase esterifies an acyl-group to the sn-1 position of sn-glycerol 3-phosphate to form 1-acyl-sn-glycerol 3-phosphate (lysophosphatidic acid or LPA). The next three steps are localized to the endoplasmic reticulum membrane. The enzyme 1-acyl-sn-glycerol-3-phosphate acyltransferase converts LPA into phosphatidic acid (1,2-diacyl-sn-glycerol 3-phosphate) by esterifying an acyl-group to the sn-2 position of the glycerol backbone. Next, magnesium-dependent phosphatidate phosphatase catalyzes the conversion of phosphatidic acid into diacylglycerol. Last, the enzyme diacylglycerol O-acyltransferase synthesizes triacylglycerol from diacylglycerol and a fatty acyl-CoA.

## Proteins
Glycerol-3-phosphate acyltransferase 1, mitochondrial (GPAM, Q9HCL2); Glycerol-3-phosphate dehydrogenase [NAD(+)], cytoplasmic (GPD1, P21695); 1-acyl-sn-glycerol-3-phosphate acyltransferase alpha (AGPAT1, Q99943); Diacylglycerol O-acyltransferase 1 (DGAT1, O75907); Phosphatidate phosphatase LPIN1 (LPIN1, Q14693)

## Metabolites
Coenzyme A; DG(18:0/22:2(13Z,16Z)/0:0); Dihomo-gamma-Linolenoyl-CoA; Dihydroxyacetone phosphate; Docosadienoyl-CoA; Glycerol 3-phosphate; Hydrogen Ion; LPA(18:0/0:0); NAD; NADH; PA(18:0/22:2(13Z,16Z)); Phosphate; Stearoyl-CoA; TG(18:0/22:2(13Z,16Z)/20:3(8Z,11Z,14Z)); Water

## Reactions
1. NADH + Dihydroxyacetone phosphate + Hydrogen Ion => NAD + Glycerol 3-phosphate; catalysed by Glycerol-3-phosphate dehydrogenase [NAD(+)], cytoplasmic (GPD1)
2. Stearoyl-CoA + Glycerol 3-phosphate => Coenzyme A + LPA(18:0/0:0); catalysed by Glycerol-3-phosphate acyltransferase 1, mitochondrial (GPAM)
3. LPA(18:0/0:0) + Docosadienoyl-CoA => Coenzyme A + PA(18:0/22:2(13Z,16Z)); catalysed by 1-acyl-sn-glycerol-3-phosphate acyltransferase alpha (AGPAT1)
4. Water + PA(18:0/22:2(13Z,16Z)) => DG(18:0/22:2(13Z,16Z)/0:0) + Phosphate; catalysed by Phosphatidate phosphatase LPIN1 (LPIN1)
5. Dihomo-gamma-Linolenoyl-CoA + DG(18:0/22:2(13Z,16Z)/0:0) => Coenzyme A + TG(18:0/22:2(13Z,16Z)/20:3(8Z,11Z,14Z)); catalysed by Diacylglycerol O-acyltransferase 1 (DGAT1)

## Linked pathways
Glycolysis via Dihydroxyacetone phosphate

## References
PMID 18238778, PMID 21873652, PMID 16214399, PMID 8944226, PMID 24549054, PMID 7772607, PMID 14702039, PMID 17974005